One subsystem of GCA_009680455.1 (dienerlab/2026_strain_course), a genome-scale metabolic model of an organism or community that the file does not name: 17 reactions and 4 genes.

reaction | equation | compartment | EC | gene rule | PMID
L-Glutamate:NAD+ oxidoreductase (deaminating) | H2O + NAD + L-Glutamate <=> H+ + NH3 + 2-Oxoglutarate + NADH | cytosol | 1.4.1.3 | WKRD01000006_1_129 | -
citrate hydroxymutase | Citrate <=> Isocitrate | cytosol | 4.2.1.3 | WKRD01000015_1_33 | -
Isocitrate:NADP+ oxidoreductase (decarboxylating) | NADP + Isocitrate => CO2 + NADPH + 2-Oxoglutarate | cytosol | 1.1.1.42 | WKRD01000007_1_10 | -
Isocitrate:NADP+ oxidoreductase (decarboxylating) | NADP + Isocitrate <=> H+ + NADPH + Oxalosuccinate | cytosol | 1.1.1.42 | WKRD01000007_1_10 | -
oxalosuccinate carboxy-lyase (2-oxoglutarate-forming) | H+ + Oxalosuccinate => CO2 + 2-Oxoglutarate | cytosol | 1.1.1.42 | WKRD01000007_1_10 | -
Isocitrate:NADP+ oxidoreductase | NADP + D-threo-Isocitric acid <=> H+ + NADPH + Oxalosuccinate | cytosol | 1.1.1.42 | WKRD01000007_1_10 | -
Isocitrate:NADP+ oxidoreductase | NADP + D-erythro-Isocitric acid <=> H+ + NADPH + Oxalosuccinate | cytosol | 1.1.1.42 | WKRD01000007_1_10 | -
isocitrate hydro-lyase (cis-aconitate-forming) | Isocitrate <=> H2O + cis-Aconitate | cytosol | 4.2.1.3 | WKRD01000015_1_33 | -
citrate hydro-lyase (cis-aconitate-forming) | Citrate <=> H2O + cis-Aconitate | cytosol | 4.2.1.3 | WKRD01000015_1_33 | -
isocitrate hydro-lyase (cis-aconitate-forming) | D-threo-Isocitric acid <=> H2O + cis-Aconitate | cytosol | 4.2.1.3 | WKRD01000015_1_33 | -
isocitrate hydro-lyase (cis-aconitate-forming) | D-erythro-Isocitric acid <=> H2O + cis-Aconitate | cytosol | 4.2.1.3 | WKRD01000015_1_33 | -
Propanoyl-CoA:carbon-dioxide ligase (ADP-forming) | ATP + H2CO3 + Propionyl-CoA => Phosphate + H+ + ADP + D-methylmalonyl-CoA | cytosol | 6.4.1.3 | WKRD01000005_1_60 | -
butanoyl-CoA:carbon-dioxide ligase (ADP-forming) | 4 H+ + ATP + H2CO3 + Butyryl-CoA => Phosphate + ADP + Ethylmalonyl-CoA | cytosol | 6.4.1.3 | WKRD01000005_1_60 | -
citrate hydroxymutase | Citrate <=> D-threo-Isocitric acid | cytosol | 4.2.1.3 | WKRD01000015_1_33 | -
Isocitrate:NADP+ oxidoreductase (decarboxylating) | NADP + D-threo-Isocitric acid => CO2 + NADPH + 2-Oxoglutarate | cytosol | 1.1.1.42 | WKRD01000007_1_10 | -
citrate hydroxymutase | Citrate <=> D-erythro-Isocitric acid | cytosol | 4.2.1.3 | WKRD01000015_1_33 | -
Isocitrate:NADP+ oxidoreductase (decarboxylating) | NADP + D-erythro-Isocitric acid => CO2 + NADPH + 2-Oxoglutarate | cytosol | 1.1.1.42 | WKRD01000007_1_10 | -

Genes: WKRD01000006_1_129, WKRD01000007_1_10, WKRD01000015_1_33, WKRD01000005_1_60

Subsystem: methylaspartate cycle